Lactobacillus mali KCTC 3596 = DSM 20444 (Tjmoutinho/Lactobacillus): Glycerolipid metabolism
Organism: Liquorilactobacillus mali KCTC 3596 = DSM 20444
3 reactions and 7 genes.
The model file names no subsystems; reactions are grouped by the subsystem or pathway that their identifiers have in BiGG, VMH, KEGG or MetaCyc, so a group may be only a fragment of its pathway.

1. ATP:glycerol 3-phosphotransferase, EC 2.7.1.30
   ATP + Glycerol <-> ADP + H+ + Glycerol-3-phosphate  (cytosol)
   Genes: 1046596_._6_._peg_._1325 or 1046596_._6_._peg_._1346

2. Glycerol:NAD+ oxidoreductase, EC 1.1.1.-, 1.1.1.1, 1.1.1.21
   NAD + Glycerol <-> NADH + H+ + D-Glyceraldehyde  (cytosol)
   Genes: 1046596_._6_._peg_._1675 or 1046596_._6_._peg_._2445

3. propane-1,3-diol:NAD+ 1-oxidoreductase, EC 1.1.1.202
   NAD + 1,3-Propanediol <-> NADH + H+ + 3-Hydroxypropanal  (cytosol)
   Genes: (1046596_._6_._peg_._1992 or 1046596_._6_._peg_._1993 or 1046596_._6_._peg_._2658) or (1046596_._6_._peg_._1992 or 1046596_._6_._peg_._1993 or 1046596_._6_._peg_._2658)

Genes: 1046596_._6_._peg_._1325, 1046596_._6_._peg_._1346, 1046596_._6_._peg_._1675, 1046596_._6_._peg_._2445, 1046596_._6_._peg_._1992, 1046596_._6_._peg_._1993, 1046596_._6_._peg_._2658